One subsystem of EMBL GEMs Bacillus massilioanorexius AP8, a genome-scale metabolic model of Bacillus massilioanorexius AP8: 3 reactions and 3 genes.
The model file names no subsystems; reactions are grouped by the subsystem or pathway that their identifiers have in BiGG, VMH, KEGG or MetaCyc, so a group may be only a fragment of its pathway.

1. D Fructose 1 phosphate D glyceraldehyde 3 phosphate lyase, EC 4.1.2.13
   D-Fructose 1-phosphate <=> Dihydroxyacetone phosphate + D-Glyceraldehyde  (cytosol)
   Genes: WP_019243232.1

2. L-rhamnose transport via proton symport
   H+ [extracellular space] + L-Rhamnose [extracellular space] => H+ [cytosol] + L-Rhamnose [cytosol]
   Genes: WP_019243060.1

3. D sorbitol dehydrogenase  D fructose producing, EC 1.1.1.15
   Nicotinamide adenine dinucleotide + D-Sorbitol => D-Fructose + H+ + Nicotinamide adenine dinucleotide - reduced  (cytosol)
   Genes: WP_019242821.1

Genes: WP_019243232.1, WP_019243060.1, WP_019242821.1

Subsystem: Fructose and mannose metabolism